Caprolactam degradation in Pseudomonas aeruginosa (strain PA7)
Subsystem of Path2Models BMID000000141162, a genome-scale metabolic model of Pseudomonas aeruginosa (strain PA7). It holds 5 reactions and 19 genes.
The model assigns no subsystems; reactions are grouped by the KEGG pathway of their KEGG reaction, so a group may be only a fragment of its pathway. Arrows are two-way because the pipeline did not curate directions.

reaction | equation | compartment | EC | gene rule | PMID
(S)-3-hydroxyacyl-CoA:NAD+ oxidoreductase | H(+) + NADH(2-) + 3-oxoadipyl-CoA(5-) ⇌ 3-hydroxyadipyl-CoA + NAD(+) | intracellular | 1.1.1.157, 1.1.1.35 | PSPA7_1552 or PSPA7_3645 or PSPA7_6172 or PSPA7_2145 or PSPA7_3568 or MetaCyc_GHMY_1552_MONOMER or MetaCyc_GHMY_3568_MONOMER or MetaCyc_GHMY_3645_MONOMER or MetaCyc_GHMY_4426_MONOMER or MetaCyc_GHMY_5930_MONOMER or MetaCyc_GHMY_6170_MONOMER | -
(3S)-3-hydroxyacyl-CoA hydro-lyase | H2O + 2,3-didehydroadipoyl-CoA ⇌ 3-hydroxyadipyl-CoA | intracellular | 4.2.1.17 | PSPA7_1700 or PSPA7_3475 or PSPA7_3560 or PSPA7_4005 or PSPA7_2145 or PSPA7_3568 | -
cyclohexanol:NAD+ oxidoreductase | H(+) + NADH(2-) + cyclohexanone ⇌ cyclohexanol + NAD(+) | intracellular | 1.1.1.1, 1.1.1.163, 1.1.1.243, 1.1.1.245, 1.1.1.90 | PSPA7_4414 | -
R06943 | FAD + cis-3,4-dehydroadipyl-CoA ⇌ FADH2 + 2,3-didehydroadipoyl-CoA | intracellular | 1.3.99.- | PSPA7_3642 | -
6-oxohexanoate:NADP oxidoreductase | H2O + NADP(+) + 6-oxohexanoate ⇌ 2 H(+) + adipate(2-) + NADPH | intracellular | 1.2.1.4, 1.2.1.63 | PSPA7_3072 or PSPA7_4139 | -

Genes: PSPA7_1700, PSPA7_3475, PSPA7_3560, PSPA7_4005, PSPA7_2145, PSPA7_3568, PSPA7_1552, PSPA7_3645, PSPA7_6172, MetaCyc_GHMY_1552_MONOMER, MetaCyc_GHMY_3568_MONOMER, MetaCyc_GHMY_3645_MONOMER, MetaCyc_GHMY_4426_MONOMER, MetaCyc_GHMY_5930_MONOMER, MetaCyc_GHMY_6170_MONOMER, PSPA7_3642, PSPA7_3072, PSPA7_4139, PSPA7_4414